One subsystem of SRR9206317.asm1 (Gibbons-Lab/2021_microbiome_course_data), a genome-scale metabolic model of an organism or community that the file does not name: 4 reactions and 3 genes.
The model file names no subsystems; reactions are grouped by the subsystem or pathway that their identifiers have in BiGG, VMH, KEGG or MetaCyc, so a group may be only a fragment of its pathway.

- H2O + Se-Adenosylselenohomocysteine -> Adenosine + Selenohomocysteine in the cytosol. Se-Adenosylselenohomocysteine hydrolase (EC 3.3.1.1), encoded by k141_60_56.
- H2O + Se-Adenosylselenohomocysteine <-> Adenosine + Selenohomocysteine in the cytosol. Se-Adenosylselenohomocysteine hydrolase (EC 3.3.1.1), encoded by k141_60_56.
- O-Acetyl-L-serine + Selenide -> Acetate + Selenocysteine in the cytosol. O3-Acetyl-L-serine acetate-lyase (adding hydrogen sulfide), cytosol (EC 2.5.1.47), encoded by k141_0_90.
- Nicotinamide adenine dinucleotide phosphate - reduced + Selenocysteine -> L-Alanine + Nicotinamide adenine dinucleotide phosphate + Selenide in the cytosol. Selenocysteine lyase (nadph), encoded by k141_46_8.

Genes: k141_0_90, k141_60_56, k141_46_8

Subsystem: Selenoamino acid metabolism